lane121s003971_bin.1.s (franciscozorrilla/soil_auxo): Starch and sucrose metabolism
Organism: an organism or community that the file does not name
4 reactions and 3 genes.
The model file names no subsystems; reactions are grouped by the subsystem or pathway that their identifiers have in BiGG, VMH, KEGG or MetaCyc, so a group may be only a fragment of its pathway.

1. Beta-glucosidase, EC 3.2.1.21, 3.2.1.74
   Cellobiose + H2O <-> 2 D-Glucose  (cytosol)
   Genes: NODE_6_length_166812_cov_93_969293_94

2. Maltose 6  phosphate glucosidase, EC 3.2.1.122
   H2O + Maltose 6'-phosphate <-> D-Glucose 6-phosphate + D-Glucose  (cytosol)

3. Beta-glucoside kinase
   ATP + Cellobiose + H2O -> ADP + D-Glucose 6-phosphate + D-Glucose + H+  (cytosol)
   Genes: NODE_12_length_89471_cov_102_849207_86

4. Alpha glucosidase, EC 3.2.1.20
   H2O + Maltose -> 2 D-Glucose  (cytosol)
   Genes: NODE_2_length_1518972_cov_103_605725_791

Genes: NODE_6_length_166812_cov_93_969293_94, NODE_12_length_89471_cov_102_849207_86, NODE_2_length_1518972_cov_103_605725_791